Folate biosynthesis in an organism or community that the file does not name
Subsystem of gapfilled_cpd00016_c0 (C-CoMP-STC/GEM-mit1002), a genome-scale metabolic model of an organism or community that the file does not name. It holds 17 reactions and 18 genes.
The model file names no subsystems; reactions are grouped by the subsystem or pathway that their identifiers have in BiGG, VMH, KEGG or MetaCyc, so a group may be only a fragment of its pathway.

- NADH + H+ + Dihydrobiopterin <-> NAD + Tetrahydrobiopterin in the cytosol. 5,6,7,8-tetrahydrobiopterin:NAD+ oxidoreductase (EC 1.5.1.34, 1.6.99.7), encoded by 826.
- NADPH + H+ + Dihydrobiopterin <-> NADP + Tetrahydrobiopterin in the cytosol. 5,6,7,8-tetrahydrobiopterin:NADP+ oxidoreductase (EC 1.5.1.34), encoded by 826.
- L-Glutamine + Chorismate <-> L-Glutamate + ADC in the cytosol. chorismate:L-glutamine aminotransferase (EC 2.6.1.85), encoded by 1929 or 423.
- ATP + L-Glutamate + Dihydropteroate -> ADP + Phosphate + H+ + Dihydrofolate in the cytosol. 7,8-dihydropteroate:L-glutamate ligase (ADP-forming) (EC 6.3.2.12, 6.3.2.17), encoded by 2442 and 2442.
- ATP + L-Glutamate + Tetrahydrofolate -> ADP + Phosphate + H+ + THF-L-glutamate in the cytosol. Tetrahydrofolate:L-glutamate gamma-ligase (ADP-forming) (EC 6.3.2.17), encoded by 2442.
- ADC -> Pyruvate + H+ + ABEE in the cytosol. 4-amino-4-deoxychorismate pyruvate-lyase (EC 4.1.3.38), encoded by 1667.
- ABEE + 2-Amino-4-hydroxy-6-hydroxymethyl-7-8-dihydropteridinediphosphate -> PPi + H+ + Dihydropteroate in the cytosol. 2-amino-4-hydroxy-6-hydroxymethyl-7,8-dihydropteridine-diphosphate:4-aminobenzoate 2-amino-4-hydroxydihydropteridine-6-methenyltransferase (EC 2.5.1.15), encoded by 3572 or 721 or 1789.
- ABEE + 6-hydroxymethyl dihydropterin <-> H2O + Dihydropteroate in the cytosol. 2-amino-4-hydroxy-6-hydroxymethyl-7,8-dihydropteridine:4-aminobenzoate 2-amino-4-hydroxydihydropteridine-6-methenyltransferase (EC 2.5.1.15), encoded by 3572 or 721 or 1789.
- H2O + GTP -> Formamidopyrimidine nucleoside triphosphate in the cytosol. GTP 8,9-hydrolase (EC 3.5.4.16), encoded by 3740 or 3636.
- H2O + Formamidopyrimidine nucleoside triphosphate <-> Formate + H+ + 2,5-Diaminopyrimidine nucleoside triphosphate in the cytosol. formamidopyrimidine nucleoside triphosphate amidohydrolase (EC 3.5.4.16), encoded by 3740 or 3636.
- 2,5-Diaminopyrimidine nucleoside triphosphate <-> 2,5-Diamino-6-(5'-triphosphoryl-3',4'-trihydroxy-2'-oxopentyl)- amino-4-oxopyrimidine in the cytosol. 2,5-Diaminopyrimidine nucleoside triphosphate mutase (EC 3.5.4.16), encoded by 3740 or 3636.
- 2,5-Diamino-6-(5'-triphosphoryl-3',4'-trihydroxy-2'-oxopentyl)- amino-4-oxopyrimidine -> H2O + 7,8-Dihydroneopterin 3'-triphosphate in the cytosol. 2-Amino-4-hydroxy-6-(erythro-1,2,3-trihydroxypropyl) dihydropteridine triphosphate hydrolase (EC 3.5.4.16), encoded by 3740 or 1893 or 3636.
- H2O + 7,8-Dihydroneopterin 3'-triphosphate -> PPi + 2 H+ + Dihydroneopterin phosphate in the cytosol. Dihydroneopterin triphosphate pyrophosphatase (EC 3.6.1.-, 3.6.1.67), encoded by 1290.
- 3 H2O + 7,8-Dihydroneopterin 3'-triphosphate -> 3 Phosphate + 3 H+ + Dihydroneopterin in the cytosol. 2-Amino-4-hydroxy-6-(erythro-1,2,3-trihydroxypropyl) dihydropteridine triphosphate phosphohydrolase (alkaline optimum) (EC 3.1.3.1), encoded by 2338 or 2948 or 2731 or 3489.
- Dihydroneopterin <-> Glycolaldehyde + 6-hydroxymethyl dihydropterin in the cytosol. 2-amino-4-hydroxy-6-(D-erythro-1,2,3-trihydroxypropyl)-7,8-dihydropteridine glycolaldehyde-lyase (EC 4.1.2.25), encoded by 720.
- ATP + 6-hydroxymethyl dihydropterin -> AMP + H+ + 2-Amino-4-hydroxy-6-hydroxymethyl-7-8-dihydropteridinediphosphate in the cytosol. ATP:2-amino-4-hydroxy-6-hydroxymethyl-7,8-dihydropteridine 6'-pyrophosphotransferase (EC 2.7.6.3), encoded by 3572 or 721.
- 2 NADP + Base Q <-> 2 NADPH + 3 H+ + 7-Cyano-7-deazaguanine in the cytosol. 7-aminomethyl-7-carbaguanine:NADP+ oxidoreductase (EC 1.7.1.13), encoded by 963.

Genes: 3572, 721, 1789, 720, 1290, 3740, 1893, 3636, 2338, 2948, 2731, 3489, 826, 1667, 1929, 423, 2442, 963